Path2Models BMID000000142506: Cysteine and methionine metabolism
Organism: Neisseria meningitidis serogroup B (strain G2136)
24 reactions and 20 genes.
The model assigns no subsystems; reactions are grouped by the KEGG pathway of their KEGG reaction, so a group may be only a fragment of its pathway. Arrows are two-way because the pipeline did not curate directions.

1. ATP:L-aspartate 4-phosphotransferase (MNXR861_i), EC 2.7.2.4
   ATP + L-aspartate(1-) <=> 4-phosphonato-L-aspartic acid(2-) + ADP  (intracellular)
   Genes: NMBG2136_1382

2. L-Aspartate-4-semialdehyde:NADP+ oxidoreductase (phosphorylating) (MNXR832_i), EC 1.2.1.11
   H(+) + 4-phosphonato-L-aspartic acid(2-) + NADPH <=> L-aspartate 4-semialdehyde + NADP(+) + phosphate  (intracellular)
   Genes: NMBG2136_1981

3. L-Homoserine:NAD+ oxidoreductase (MNXR3044_i), EC 1.1.1.3
   H(+) + NADH(2-) + L-aspartate 4-semialdehyde <=> L-homoserine zwitterion + NAD(+)  (intracellular)
   Genes: NMBG2136_1107

4. L-homoserine:NADP+ oxidoreductase (MNXR3045_i), EC 1.1.1.3
   H(+) + L-aspartate 4-semialdehyde + NADPH <=> L-homoserine zwitterion + NADP(+)  (intracellular)
   Genes: NMBG2136_1107

5. Acetyl-CoA:L-homoserine O-acetyltransferase (MNXR3046_i), EC 2.3.1.31
   CoA + O-acetyl-L-homoserine zwitterion <=> acetyl-CoA(4-) + L-homoserine zwitterion  (intracellular)
   Genes: NMBG2136_0913

6. acetyl-CoA:L-serine O-acetyltransferase (MNXR4808_i), EC 2.3.1.30
   CoA + O-acetyl-L-serine zwitterion <=> acetyl-CoA(4-) + L-serine  (intracellular)
   Genes: NMBG2136_0496

7. Methylthioadenosine methylthioribohydrolase (MNXR55735_i), EC 3.2.2.16, 3.2.2.9
   adenine + 5-S-methyl-5-thio-alpha-D-ribofuranose <=> 5'-S-methyl-5'-thioadenosine + H2O  (intracellular)
   Genes: NMBG2136_0718

8. S-adenosylmethioninamine:putrescine 3-aminopropyltransferase (MNXR4892_i), EC 2.5.1.16
   H(+) + spermidine(3+) + 5'-S-methyl-5'-thioadenosine <=> putrescine + S-adenosylmethioninaminium  (intracellular)
   Genes: NMBG2136_0802

9. S-adenosylmethioninamine:spermidine 3-aminopropyltransferase (MNXR4895_i), EC 2.5.1.16, 2.5.1.22
   H(+) + 5'-S-methyl-5'-thioadenosine + spermine(4+) <=> spermidine(3+) + S-adenosylmethioninaminium  (intracellular)
   Genes: NMBG2136_0802

10. L-cystathionine L-homocysteine-lyase (deaminating; pyruvate-forming) (MNXR1361_i), EC 4.4.1.8
   H2O + L-cystathionine dizwitterion <=> homocysteine zwitterion + NH4(+) + pyruvate  (intracellular)
   Genes: NMBG2136_0751

11. O4-succinyl-L-homoserine:hydrogen sulfide S-(3-amino-3-carboxypropyl)transferase (MNXR32404_i), EC 2.5.1.-, 2.5.1.48, 4.2.99.9
   O-succinyl-L-homoserinate(1-) + hydrogen sulfide <=> homocysteine zwitterion + succinate(2-)  (intracellular)
   Genes: NMBG2136_1487

12. 5-Methyltetrahydropteroyltri-L-glutamate:L-homocysteine S-methyltransferase (MNXR7613_i), EC 2.1.1.14
   homocysteine zwitterion + 5-methyltetrahydropteroyltri-L-glutamate(4-) <=> tetrahydropteroyltri-L-glutamate(4-) + L-methionine zwitterion  (intracellular)
   Genes: NMBG2136_0917

13. R07396 (MNXR32571_i), EC 2.6.1.2, 2.6.1.42, 2.6.1.5, 2.6.1.57, 2.6.1.6, 2.6.1.73
   4-methylthio-2-oxobutanoate + L-glutamate <=> 2-oxoglutarate + L-methionine zwitterion  (intracellular)
   Genes: NMBG2136_1554

14. ATP:L-methionine S-adenosyltransferase (MNXR3487_i), EC 2.5.1.6
   H2O + ATP + L-methionine zwitterion <=> diphosphate(3-) + S-adenosyl-L-methionine + phosphate  (intracellular)
   Genes: NMBG2136_0419

15. S-Adenosyl-L-methionine:DNA (cytosine-5-)-methyltransferase (MNXR59724_i), EC 2.1.1.37
   H(+) + a DNA 5-methylcytosine + S-adenosyl-L-homocysteine <=> DNA-Cytosines + S-adenosyl-L-methionine  (intracellular)
   Genes: NMBG2136_0067 or NMBG2136_0292 or NMBG2136_0675 or NMBG2136_0767 or NMBG2136_1478 or NMBG2136_1906

16. S-Adenosyl-L-methionine:L-homocysteine S-methyltransferase (MNXR2929_i), EC 2.1.1.-, 2.1.1.10
   H(+) + S-adenosyl-L-homocysteine + L-methionine zwitterion <=> homocysteine zwitterion + S-adenosyl-L-methionine  (intracellular)
   Genes: NMBG2136_0917

17. S-(5-deoxy-D-ribos-5-yl)-L-homocysteine homocysteine-lyase [(4S)-4,5-dihydroxypentan-2,3-dione-forming] (MNXR4623_i), EC 4.4.1.21
   homocysteine zwitterion + (S)-4,5-dihydroxypentane-2,3-dione <=> S-(5-deoxy-D-ribos-5-yl)-L-homocysteine zwitterion  (intracellular)
   Genes: NMBG2136_1873

18. S-Adenosyl-L-homocysteine homocysteinylribohydrolase (MNXR579_i), EC 3.2.2.9
   adenine + S-(5-deoxy-D-ribos-5-yl)-L-homocysteine zwitterion <=> S-adenosyl-L-homocysteine + H2O  (intracellular)
   Genes: NMBG2136_0718

19. 5-Methyltetrahydrofolate:L-homocysteine S-methyltransferase (MNXR3495_i), EC 2.1.1.13, 2.1.1.14
   L-methionine zwitterion + (6S)-5,6,7,8-tetrahydrofolate <=> homocysteine zwitterion + 5-methyltetrahydrofolate(2-)  (intracellular)
   Genes: NMBG2136_0917

20. Trimethylaminoacetate:L-homosysteine S-methyltransferase (MNXR949_i), EC 2.1.1.5
   homocysteine zwitterion + betaine <=> N,N-dimethylglycine zwitterion + L-methionine zwitterion  (intracellular)
   Genes: NMBG2136_0917

21. L-Methionine:oxygen oxidoreductase (deaminating) (MNXR10201_i), EC 1.4.3.2
   H2O + dioxygen + L-methionine zwitterion <=> NH4(+) + hydrogen peroxide + 4-methylthio-2-oxobutanoate  (intracellular)
   Genes: NMBG2136_1554

22. L-Cystine L-Cysteine-lyase (deaminating) (MNXR1351_i), EC 4.4.1.1, 4.4.1.8
   H2O + L-cystine zwitterion <=> NH4(+) + pyruvate + 3-disulfanyl-L-alanine zwitterion  (intracellular)
   Genes: NMBG2136_0751

23. L-Cysteine hydrogen-sulfide-lyase (deaminating; pyruvate-forming) (MNXR32753_i), EC 4.1.99.1, 4.4.1.1, 4.4.1.8
   H2O + L-cysteine zwitterion <=> H(+) + NH4(+) + pyruvate + hydrogen sulfide  (intracellular)
   Genes: NMBG2136_0751

24. O3-acetyl-L-serine:hydrogen-sulfide 2-amino-2-carboxyethyltransferase (MNXR30965_i), EC 2.5.1.47, 2.5.1.49, 2.5.1.65, 4.2.99.8
   acetate + L-cysteine zwitterion <=> O-acetyl-L-serine zwitterion + hydrogen sulfide  (intracellular)
   Genes: NMBG2136_0714